One subsystem of KBase model GCF_000007525.1, a genome-scale metabolic model of Bifidobacterium longum NCC2705: 5 reactions and 5 genes.
The model file names no subsystems; reactions are grouped by the subsystem or pathway that their identifiers have in BiGG, VMH, KEGG or MetaCyc, so a group may be only a fragment of its pathway.

1. 2C-methyl-D-erythritol 2,4 cyclodiphosphate dehydratase
   NADH + H+ + 2-C-methyl-D-erythritol2-4-cyclodiphosphate → H2O + NAD + 1-Hydroxy-2-methyl-2-butenyl 4-diphosphate  (cytosol)
   Genes: BL0098

2. thiazole phosphate synthesis
   ATP + L-Tyrosine + L-Cysteine + 1-deoxy-D-xylulose5-phosphate → H2O + CO2 + PPi + AMP + L-Alanine + 2 H+ + 4-Methyl-5--2-phosphoethyl-thiazole + 4-Hydroxy-benzylalcohol  (cytosol)
   Genes: BL1054 and BL1055a and BL1055 and BL1377

3. S-adenosylmethione:2-demethylmenaquinone methyltransferase
   S-Adenosyl-L-methionine + 2-Demethylmenaquinone 8 → S-Adenosyl-homocysteine + H+ + Menaquinone 8  (cytosol)

4. protoporphyrinogen oxidase (anaerobic), EC 1.3.3.4
   3 Succinate + Protoporphyrin → 3 Fumarate + ProtoporphyrinogenIX  (cytosol)

5. 4-amino-2-methyl-5-phosphomethylpyrimidine synthetase
   H2O + NAD + AIR → NADH + 2 Formate + 4 H+ + 4-Amino-5-phosphomethyl-2-methylpyrimidine  (cytosol)

Genes: BL0098, BL1054, BL1055a, BL1055, BL1377

Subsystem: Cofactor and Prosthetic Group Biosynthesis